One subsystem of lane122s000601_bin.2.o (franciscozorrilla/soil_auxo), a genome-scale metabolic model of an organism or community that the file does not name: 4 reactions and 2 genes.
The model file names no subsystems; reactions are grouped by the subsystem or pathway that their identifiers have in BiGG, VMH, KEGG or MetaCyc, so a group may be only a fragment of its pathway.

- Crotonoyl-CoA + H+ + Nicotinamide adenine dinucleotide - reduced => Butanoyl-CoA + Nicotinamide adenine dinucleotide in the cytosol. Acyl-CoA dehydrogenase (butanoyl-CoA) (EC 1.3.1.44, 1.3.1.9, 1.3.99.2), encoded by k141_118364_flag_1_multi_4_0000_len_4444_8 or k141_287899_flag_1_multi_3_0000_len_1879_1.
- H+ + Trans-Hex-2-enoyl-CoA + Nicotinamide adenine dinucleotide - reduced <=> Hexanoyl-CoA (n-C6:0CoA) + Nicotinamide adenine dinucleotide in the cytosol. Acyl-CoA dehydrogenase (hexanoyl-CoA) (EC 1.3.1.44), encoded by k141_287899_flag_1_multi_3_0000_len_1879_1.
- Nicotinamide adenine dinucleotide + Octanoyl-CoA (n-C8:0CoA) <=> H+ + Nicotinamide adenine dinucleotide - reduced + Trans-Oct-2-enoyl-CoA in the cytosol. Acyl-CoA dehydrogenase (octanoyl-CoA) (EC 1.3.99.3), encoded by k141_287899_flag_1_multi_3_0000_len_1879_1.
- Nicotinamide adenine dinucleotide + Tetradecanoyl-CoA (n-C14:0CoA) <=> H+ + Nicotinamide adenine dinucleotide - reduced + Trans-Tetradec-2-enoyl-CoA in the cytosol. Acyl-CoA dehydrogenase (tetradecanoyl-CoA) (EC 1.3.99.3), encoded by k141_287899_flag_1_multi_3_0000_len_1879_1.

Subsystem: Fatty Acid Degradation